# Glyoxylate and dicarboxylate metabolism - Streptococcus agalactiae A909 (serotype Ia)
KEGG pathway sak00630
Organism: Streptococcus agalactiae A909 (serotype Ia) (Prokaryotes > Bacteria > Bacilli > Streptococcus)
Projected from a reference pathway through KEGG orthologs, so not all of it need apply to this organism.
Class: Metabolism > Carbohydrate metabolism

Reactions
- Acetyl-CoA => Acetoacetyl-CoA. 2 Acetyl-CoA <=> CoA + Acetoacetyl-CoA (R00238, EC 2.3.1.9). Catalysed by acetyl-CoA C-acetyltransferase: SAK_0568.
- Glycine => L-Serine. 5,10-Methylenetetrahydrofolate + Glycine + H2O <=> Tetrahydrofolate + L-Serine (R00945, EC 2.1.2.1). Catalysed by glycine hydroxymethyltransferase: glyA (SAK_1160).
- Glycine => Ammonia. Glycine + Tetrahydrofolate + NAD+ <=> 5,10-Methylenetetrahydrofolate + Ammonia + CO2 + NADH + H+ (R01221, EC 1.4.1.27). Catalysed by dihydrolipoyl dehydrogenase: SAK_1004.
- L-Glutamate => L-Glutamine. ATP + L-Glutamate + Ammonia <=> ADP + Orthophosphate + L-Glutamine (R00253, EC 6.3.1.2). Catalysed by glutamine synthetase: glnA (SAK_1785).
- D-Glycerate => 2-Phospho-D-glycerate. D-Glycerate + ATP <=> 2-Phospho-D-glycerate + ADP (R08572, EC 2.7.1.165). Catalysed by glycerate 2-kinase: SAK_0918.
- 4-Hydroxy-2-oxoglutarate <=> Pyruvate + Glyoxylate (R00470, EC 4.1.3.42). Catalysed by 2-dehydro-3-deoxyphosphogluconate aldolase / (4S)-4-hydroxy-2-oxoglutarate aldolase: eda (SAK_0826).
